One subsystem of AGORA2 Escherichia coli H397, a genome-scale metabolic model of Escherichia coli H397, version 2.01: 5 reactions and 8 genes.

- ATP + H+ + Propionate => Propinol adenylate + Diphosphate in the cytosol. Propanoate:CoA ligase (AMP-forming) irreversible, encoded by ESPG_RS09205 or WP_000078225.1.
- Propinol adenylate + CoA <=> AMP + H+ + Propanoyl-CoA in the cytosol. Propinol Adenylate:Coa Ligase (AMP-Forming) Ec:6.2.1.17 Ec:6.2.1.1, encoded by WP_000078225.1 or ESPG_RS09205. MetaNetX MNXR5630.
- ATP + D-glycerate => 3-Phospho-D-glycerate + ADP + H+ in the cytosol. ATP:(R)-Glycerate 3-Phosphotransferase Ec:2.7.1.31, encoded by (WP_001331490.1 or ESPG_RS16235) or (ESPG_RS23805 or WP_001296097.1 or ESPG_RS19130). MetaNetX MNXR2756.
- Isocitrate + NADP+ <=> oxalatosuccinate(3-) + H+ + NADPH in the cytosol. Isocitrate:NADP+ Oxidoreductase (Decarboxylating) Ec:1.1.1.42, encoded by ESPG_RS13450. KEGG R01899; MetaNetX MNXR105340.
- oxalatosuccinate(3-) + H+ => 2-Oxoglutarate + CO2 in the cytosol. Oxalosuccinate:NADP+ Oxidoreductase (Decarboxylating) Ec:1.1.1.42, encoded by ESPG_RS13450. KEGG R00268; MetaNetX MNXR105305.

Subsystem: Unassigned